EMBL GEMs Wolbachia endosymbiont of Onchocerca ochengi wOo: Tyrosine metabolism
Organism: Wolbachia endosymbiont of Onchocerca ochengi wOo
4 reactions.
The model file names no subsystems; reactions are grouped by the subsystem or pathway that their identifiers have in BiGG, VMH, KEGG or MetaCyc, so a group may be only a fragment of its pathway.

1. 4 Hydroxyphenylpyruvateoxygen oxidoreductase, EC 1.13.11.27
   3-(4-Hydroxyphenyl)pyruvate + O2 -> CO2 + Homogentisate  (cytosol)

2. Homogentisateoxygen 1 2 oxidoreductase  decyclizing, EC 1.13.11.5
   O2 + Homogentisate -> H+ + 4 Maleylacetoacetate  (cytosol)

3. Maleylacetoacetate isomerase, EC 5.2.1.2
   4 Maleylacetoacetate -> 4 Fumarylacetoacetate  (cytosol)

4. Fumarylacetoacetase, EC 3.7.1.2
   H2O + 4 Fumarylacetoacetate -> Acetoacetate + Fumarate + H+  (cytosol)